# De Novo Triacylglycerol Biosynthesis TG(16:1(9Z)/16:1(9Z)/20:4(5Z,8Z,11Z,14Z)) (SMP0074235, PW075251)

Organism: Bos taurus
Category: Metabolic

## Reactions
1. NADH + Dihydroxyacetone phosphate + Hydrogen Ion => NAD + Glycerol 3-phosphate; enzyme: Glycerol-3-phosphate dehydrogenase [NAD(+)], cytoplasmic (GPD1)
2. Palmitoleyl-CoA + Glycerol 3-phosphate => Coenzyme A + LPA(16:1(9Z)/0:0); enzyme: Dihydroxyacetone phosphate acyltransferase (GNPAT)
3. Transport: LPA(16:1(9Z)/0:0) [Mitochondrial Outer Membrane] => LPA(16:1(9Z)/0:0) [Endoplasmic Reticulum Membrane]
4. LPA(16:1(9Z)/0:0) + Palmitoleyl-CoA => Coenzyme A + PA(16:1(9Z)/16:1(9Z)); enzyme: 1-acyl-sn-glycerol-3-phosphate acyltransferase alpha (AGPAT1)
5. Water + PA(16:1(9Z)/16:1(9Z)) => DG(16:1(9Z)/16:1(9Z)/0:0) + Phosphate; enzyme: Lipin 1 (LPIN1)
6. DG(16:1(9Z)/16:1(9Z)/0:0) + Arachidonyl-CoA => Coenzyme A + TG(16:1(9Z)/16:1(9Z)/20:4(5Z,8Z,11Z,14Z))[iso3]; enzyme: Diacylglycerol O-acyltransferase 1 (DGAT1)

## Linked pathways
Glycolysis via Dihydroxyacetone phosphate

## Proteins
Glycerol-3-phosphate dehydrogenase [NAD(+)], cytoplasmic (GPD1, Q5EA88); Dihydroxyacetone phosphate acyltransferase (GNPAT, A4IF87); Lipin 1 (LPIN1, E1BPE8); Diacylglycerol O-acyltransferase 1 (DGAT1, Q8MK44); 1-acyl-sn-glycerol-3-phosphate acyltransferase alpha (AGPAT1, Q95JH2)

## Metabolites
Arachidonyl-CoA; Coenzyme A; DG(16:1(9Z)/16:1(9Z)/0:0); Dihydroxyacetone phosphate; Glycerol 3-phosphate; Hydrogen Ion; LPA(16:1(9Z)/0:0); NAD; NADH; PA(16:1(9Z)/16:1(9Z)); Palmitoleyl-CoA; Phosphate; TG(16:1(9Z)/16:1(9Z)/20:4(5Z,8Z,11Z,14Z))[iso3]; Water

## Summary
A triglyceride (TG, triacylglycerol, TAG, or triacylglyceride) is an ester derived from glycerol and three fatty acids. Triglycerides are the main constituents of body fat in humans and other animals, as well as vegetable fat. They are also present in the blood to enable the bidirectional transference of adipose fat and blood glucose from the liver, and are a major component of human skin oils (Wikipedia). De novo biosynthesis of triglycerides is also known as the phosphatidic acid pathway, and it is mainly associated with the liver and adipose tissue. All membrane-localized enzymes are coloured dark green in the image. First, dihydroxyacetone phosphate (or glycerone phosphate) from glycolysis is used by the cytosolic enzyme glycerol-3-phosphate dehydrogenase [NAD(+)] to synthesize sn-glycerol 3-phosphate. Second, the mitochondrial outer membrane enzyme glycerol-3-phosphate acyltransferase esterifies an acyl-group to the sn-1 position of sn-glycerol 3-phosphate to form 1-acyl-sn-glycerol 3-phosphate (lysophosphatidic acid or LPA). The next three steps are localized to the endoplasmic reticulum membrane. The enzyme 1-acyl-sn-glycerol-3-phosphate acyltransferase converts LPA into phosphatidic acid (1,2-diacyl-sn-glycerol 3-phosphate) by esterifying an acyl-group to the sn-2 position of the glycerol backbone. Next, magnesium-dependent phosphatidate phosphatase catalyzes the conversion of phosphatidic acid into diacylglycerol. Last, the enzyme diacylglycerol O-acyltransferase synthesizes triacylglycerol from diacylglycerol and a fatty acyl-CoA.